# Metabolic pathways - Streptomyces tubercidicus (part 2 of 10)
KEGG pathway stud01100
Organism: Streptomyces tubercidicus (Prokaryotes > Bacteria > Actinomycetota > Streptomyces)
Derived from the reference map by orthology, which does not show that the pathway is active here.

Cobalamin biosynthesis, cobyrinate a,c-diamide => cobalamin (module M00122, complete in this genome)
(1) Cob(II)yrinate a,c diamide <=> Adenosyl cobyrinate a,c diamide. 2 ATP + 2 Cob(II)yrinate a,c diamide + [Reduced NADPH---hemoprotein reductase] <=> 2 Triphosphate + 2 Adenosyl cobyrinate a,c diamide + [Oxidized NADPH---hemoprotein reductase] (R12184, EC 2.5.1.17). Catalysed by cob(I)alamin adenosyltransferase: STRTU_002169; cob(I)alamin adenosyltransferase: cobO (STRTU_005527).
(2) Adenosyl cobyrinate a,c diamide <=> Adenosyl cobyrinate hexaamide. Adenosyl cobyrinate a,c diamide + 4 L-Glutamine + 4 ATP + 4 H2O <=> Adenosyl cobyrinate hexaamide + 4 L-Glutamate + 4 Orthophosphate + 4 ADP (R05225, EC 6.3.5.10). Catalysed by adenosylcobyric acid synthase: STRTU_005529.
(3) Adenosyl cobyrinate hexaamide <=> Adenosyl cobinamide. ATP + Adenosyl cobyrinate hexaamide + (R)-1-Aminopropan-2-ol <=> ADP + Orthophosphate + Adenosyl cobinamide (R07302, EC 6.3.1.10). Catalysed by adenosylcobinamide-phosphate synthase: STRTU_005530.
(4) Adenosyl cobinamide <=> Adenosyl cobinamide phosphate. Adenosyl cobinamide + ATP <=> Adenosyl cobinamide phosphate + ADP (R05221, EC 2.7.1.156). Catalysed by adenosylcobinamide kinase / adenosylcobinamide-phosphate guanylyltransferase: STRTU_005231. Alternatively: Adenosyl cobinamide + GTP <=> Adenosyl cobinamide phosphate + GDP (R06558, EC 2.7.1.156). Catalysed by adenosylcobinamide kinase / adenosylcobinamide-phosphate guanylyltransferase: STRTU_005231.
- Alternative to steps 3-4: Adenosyl cobyrinate hexaamide <=> Adenosyl cobinamide phosphate. Adenosyl cobyrinate hexaamide + D-1-Aminopropan-2-ol O-phosphate + ATP <=> Adenosyl cobinamide phosphate + ADP + Orthophosphate (R06529, EC 6.3.1.10). Catalysed by adenosylcobinamide-phosphate synthase: STRTU_005530.
(5) Adenosyl cobinamide phosphate <=> Adenosine-GDP-cobinamide. Adenosyl cobinamide phosphate + GTP <=> Adenosine-GDP-cobinamide + Diphosphate (R05222, EC 2.7.7.62). Catalysed by adenosylcobinamide kinase / adenosylcobinamide-phosphate guanylyltransferase: STRTU_005231.
(6) New starting compound: Dimethylbenzimidazole <=> N1-(5-Phospho-alpha-D-ribosyl)-5,6-dimethylbenzimidazole. Nicotinate D-ribonucleotide + Dimethylbenzimidazole <=> Nicotinate + N1-(5-Phospho-alpha-D-ribosyl)-5,6-dimethylbenzimidazole + H+ (R04148, EC 2.4.2.21). Catalysed by nicotinate-nucleotide--dimethylbenzimidazole phosphoribosyltransferase: cobT (STRTU_005229), cobT (STRTU_005881).
(7) N1-(5-Phospho-alpha-D-ribosyl)-5,6-dimethylbenzimidazole <=> alpha-Ribazole. N1-(5-Phospho-alpha-D-ribosyl)-5,6-dimethylbenzimidazole + H2O <=> alpha-Ribazole + Orthophosphate (R04594, EC 3.1.3.73). Catalysed by ribonuclease H / adenosylcobalamin/alpha-ribazole phosphatase: STRTU_005049.
(8) Adenosine-GDP-cobinamide + alpha-Ribazole <=> Cobamide coenzyme. Cobamide coenzyme + GMP <=> Adenosine-GDP-cobinamide + alpha-Ribazole (R05223, EC 2.7.8.26). Catalysed by adenosylcobinamide-GDP ribazoletransferase: STRTU_005225.

Gluconeogenesis, oxaloacetate => fructose-6P (module M00003, complete in this genome)
(1) Oxaloacetate <=> Phosphoenolpyruvate. GTP + Oxaloacetate <=> GDP + Phosphoenolpyruvate + CO2 (R00431, EC 4.1.1.32). Catalysed by phosphoenolpyruvate carboxykinase (GTP): STRTU_002496. Alternatively: ITP + Oxaloacetate <=> IDP + Phosphoenolpyruvate + CO2 (R00726, EC 4.1.1.32). Catalysed by phosphoenolpyruvate carboxykinase (GTP): STRTU_002496.
(2) Phosphoenolpyruvate <=> 2-Phospho-D-glycerate. Reaction R00658 (eno), as in step 9 of module M00001.
(3) 2-Phospho-D-glycerate <=> 3-Phospho-D-glycerate. Reaction R01518 (STRTU_002882), as in step 8 of module M00001.
(4) 3-Phospho-D-glycerate <=> 3-Phospho-D-glyceroyl phosphate. Reaction R01512 (STRTU_005471), as in step 7 of module M00001.
(5) 3-Phospho-D-glyceroyl phosphate <=> D-Glyceraldehyde 3-phosphate. Reaction R01061 (STRTU_001667, gap), as in step 6 of module M00001.
(6) D-Glyceraldehyde 3-phosphate <=> Glycerone phosphate. Reaction R01015 (tpiA), as in step 5 of module M00001.
(7) Glycerone phosphate + D-Glyceraldehyde 3-phosphate <=> D-Fructose 1,6-bisphosphate. Reaction R01068 (STRTU_001071, fbaA), as in step 4 of module M00001.
(8) D-Fructose 1,6-bisphosphate <=> D-Fructose 6-phosphate. D-Fructose 1,6-bisphosphate + H2O <=> D-Fructose 6-phosphate + Orthophosphate (R00762, EC 3.1.3.11). Catalysed by fructose-1,6-bisphosphatase II: glpX (STRTU_002426).

C5 isoprenoid biosynthesis, non-mevalonate pathway (module M00096, complete in this genome)
(1) D-Glyceraldehyde 3-phosphate + Pyruvate <=> 1-Deoxy-D-xylulose 5-phosphate. Pyruvate + D-Glyceraldehyde 3-phosphate <=> 1-Deoxy-D-xylulose 5-phosphate + CO2 (R05636, EC 2.2.1.7). Catalysed by 1-deoxy-D-xylulose-5-phosphate synthase: dxs (STRTU_001019), dxs (STRTU_001556).
(2) 1-Deoxy-D-xylulose 5-phosphate <=> 2-C-Methyl-D-erythritol 4-phosphate. 2-C-Methyl-D-erythritol 4-phosphate + NADP+ <=> 1-Deoxy-D-xylulose 5-phosphate + NADPH + H+ (R05688, EC 1.1.1.267). Catalysed by 1-deoxy-D-xylulose-5-phosphate reductoisomerase: dxr (STRTU_001868).
(3) 2-C-Methyl-D-erythritol 4-phosphate <=> 4-(Cytidine 5'-diphospho)-2-C-methyl-D-erythritol. 2-C-Methyl-D-erythritol 4-phosphate + CTP <=> 4-(Cytidine 5'-diphospho)-2-C-methyl-D-erythritol + Diphosphate (R05633, EC 2.7.7.60). Catalysed by 2-C-methyl-D-erythritol 4-phosphate cytidylyltransferase: ispD (STRTU_002875).
(4) 4-(Cytidine 5'-diphospho)-2-C-methyl-D-erythritol <=> 2-Phospho-4-(cytidine 5'-diphospho)-2-C-methyl-D-erythritol. 4-(Cytidine 5'-diphospho)-2-C-methyl-D-erythritol + ATP <=> 2-Phospho-4-(cytidine 5'-diphospho)-2-C-methyl-D-erythritol + ADP (R05634, EC 2.7.1.148). Catalysed by 4-diphosphocytidyl-2-C-methyl-D-erythritol kinase: STRTU_004232.
(5) 2-Phospho-4-(cytidine 5'-diphospho)-2-C-methyl-D-erythritol <=> 2-C-Methyl-D-erythritol 2,4-cyclodiphosphate. 2-Phospho-4-(cytidine 5'-diphospho)-2-C-methyl-D-erythritol <=> 2-C-Methyl-D-erythritol 2,4-cyclodiphosphate + CMP (R05637, EC 4.6.1.12). Catalysed by 2-C-methyl-D-erythritol 2,4-cyclodiphosphate synthase: ispF (STRTU_002874).
(6) 2-C-Methyl-D-erythritol 2,4-cyclodiphosphate <=> 1-Hydroxy-2-methyl-2-butenyl 4-diphosphate. 2-C-Methyl-D-erythritol 2,4-cyclodiphosphate + 2 Reduced ferredoxin <=> 1-Hydroxy-2-methyl-2-butenyl 4-diphosphate + H2O + 2 Oxidized ferredoxin (R08689, EC 1.17.7.1). Catalysed by (E)-4-hydroxy-3-methylbut-2-enyl-diphosphate synthase: ispG (STRTU_001866). Alternatively: 1-Hydroxy-2-methyl-2-butenyl 4-diphosphate + H2O + Oxidized flavodoxin <=> 2-C-Methyl-D-erythritol 2,4-cyclodiphosphate + Reduced flavodoxin (R10859, EC 1.17.7.3). Catalysed by (E)-4-hydroxy-3-methylbut-2-enyl-diphosphate synthase: ispG.
(7) 1-Hydroxy-2-methyl-2-butenyl 4-diphosphate <=> Isopentenyl diphosphate. 1-Hydroxy-2-methyl-2-butenyl 4-diphosphate + 2 Reduced ferredoxin + 2 H+ <=> Isopentenyl diphosphate + 2 Oxidized ferredoxin + H2O (R05884, EC 1.17.7.4). Catalysed by 4-hydroxy-3-methylbut-2-en-1-yl diphosphate reductase: STRTU_002420.
(8) Isopentenyl diphosphate <=> Dimethylallyl diphosphate (R01123, EC 5.3.3.2). Catalysed by isopentenyl-diphosphate Delta-isomerase: idi (STRTU_001034).

Type II polyketide backbone biosynthesis, acyl-CoA + malonyl-CoA => polyketide (module M00778, complete in this genome)
(1) Malonyl-CoA <=> 3,5,7,9,11,13,15-Heptaoxo-hexadecanoyl-[acp]. 8 Malonyl-CoA + Acyl-carrier protein <=> 3,5,7,9,11,13,15-Heptaoxo-hexadecanoyl-[acp] + 8 CO2 + 8 CoA (R09258, EC 2.3.1.-). Catalysed by minimal PKS ketosynthase (KS/KS alpha): STRTU_005094; minimal PKS chain-length factor (CLF/KS beta): STRTU_005095; minimal PKS acyl carrier protein: STRTU_005096.
(2) 3,5,7,9,11,13,15-Heptaoxo-hexadecanoyl-[acp] <=> 7,9,12-Octaketide intermediate 1 (R09259). Catalysed by minimal PKS ketosynthase (KS/KS alpha): STRTU_005094; minimal PKS chain-length factor (CLF/KS beta): STRTU_005095; minimal PKS acyl carrier protein: STRTU_005096.
(3) 7,9,12-Octaketide intermediate 1 <=> 7,9,12-Octaketide intermediate 2. 7,9,12-Octaketide intermediate 1 + NADPH + H+ <=> 7,9,12-Octaketide intermediate 2 + NADP+ (R09262, EC 1.1.1.-). Catalysed by ketoreductase: fabG (STRTU_005097).
(4) 7,9,12-Octaketide intermediate 2 <=> 7,9,12-Octaketide intermediate 3. 7,9,12-Octaketide intermediate 2 <=> 7,9,12-Octaketide intermediate 3 + 2 H2O (R09265, EC 4.2.1.-). Catalysed by aromatase: STRTU_005098.
(5) 7,9,12-Octaketide intermediate 3 <=> Octaketide bicyclic intermediate. 7,9,12-Octaketide intermediate 3 <=> Octaketide bicyclic intermediate + H2O (R09305, EC 4.-.-.-). Catalysed by cyclase: STRTU_005715.
(6) From the substrate of step 1: Malonamoyl-[acyl-carrier protein] + Malonyl-CoA <=> 18-Carbamoyl-3,5,7,9,11,13,15,17-octaoxooctadecanoyl-[acp]. Malonamoyl-[acyl-carrier protein] + 8 Malonyl-CoA <=> 18-Carbamoyl-3,5,7,9,11,13,15,17-octaoxooctadecanoyl-[acp] + 8 CO2 + 8 CoA (R11516, EC 2.3.1.260). Catalysed by minimal PKS ketosynthase (KS/KS alpha): STRTU_005094; minimal PKS chain-length factor (CLF/KS beta): STRTU_005095; minimal PKS acyl carrier protein: STRTU_005096.
(7) 18-Carbamoyl-3,5,7,9,11,13,15,17-octaoxooctadecanoyl-[acp] <=> C-9 Reduced nonaketamide. 18-Carbamoyl-3,5,7,9,11,13,15,17-octaoxooctadecanoyl-[acp] + NADPH + H+ <=> C-9 Reduced nonaketamide + NADP+ (R06642, EC 1.1.1.-). Catalysed by ketoreductase: fabG.
(8) C-9 Reduced nonaketamide <=> Nonaketamide monocyclic intermediate. Reaction R09187. No gene is listed for this step.
(9) Nonaketamide monocyclic intermediate <=> Nonaketamide tricyclic intermediate. Reaction R09188. No gene is listed for this step.
(10) From the substrate of step 6: Malonyl-CoA <=> 3,5,7,9,11,13,15,17,19-Nonaoxo-eicosanoyl-[acp]. 10 Malonyl-CoA + Acyl-carrier protein <=> 3,5,7,9,11,13,15,17,19-Nonaoxo-eicosanoyl-[acp] + 10 CO2 + 10 CoA (R06643, EC 2.3.1.235, 2.3.1.-). Catalysed by minimal PKS ketosynthase (KS/KS alpha): STRTU_005094; minimal PKS chain-length factor (CLF/KS beta): STRTU_005095; minimal PKS acyl carrier protein: STRTU_005096.
(11) 3,5,7,9,11,13,15,17,19-Nonaoxo-eicosanoyl-[acp] <=> 7,9,12-Decaketide intermediate 1. Reaction R09260. No gene is listed for this step.
(12) 7,9,12-Decaketide intermediate 1 <=> 7,9,12-Decaketide intermediate 2. 7,9,12-Decaketide intermediate 1 + NADPH + H+ <=> 7,9,12-Decaketide intermediate 2 + NADP+ (R09263, EC 1.1.1.-). Catalysed by ketoreductase: fabG.
(13) 7,9,12-Decaketide intermediate 2 <=> 7,9,12-Decaketide intermediate 3. Reaction R09266. No gene is listed for this step.
(14) 7,9,12-Decaketide intermediate 3 <=> Deoxynogalonate. Reaction R09325. No gene is listed for this step.
(15) From the product of step 10: 3,5,7,9,11,13,15,17,19-Nonaoxo-eicosanoyl-[acp] <=> 7,12-Decaketide intermediate 1. Reaction R09268. No gene is listed for this step.
(16) 7,12-Decaketide intermediate 1 <=> Decaketide tricyclic intermediate. Reaction R09350. No gene is listed for this step.
(17) From the product of step 10: 3,5,7,9,11,13,15,17,19-Nonaoxo-eicosanoyl-[acp] <=> 9,14-Decaketide intermediate 1. Reaction R09269. No gene is listed for this step.

Heme biosynthesis, bacteria, glutamyl-tRNA => coproporphyrin III => heme (module M00926, complete in this genome)
(1) L-Glutamyl-tRNA(Glu) <=> (S)-4-Amino-5-oxopentanoate. L-Glutamyl-tRNA(Glu) + NADPH + H+ <=> (S)-4-Amino-5-oxopentanoate + tRNA(Glu) + NADP+ (R04109, EC 1.2.1.70). Catalysed by glutamyl-tRNA reductase: STRTU_003846.
(2) (S)-4-Amino-5-oxopentanoate <=> 5-Aminolevulinate. 5-Aminolevulinate <=> (S)-4-Amino-5-oxopentanoate (R02272, EC 5.4.3.8). Catalysed by glutamate-1-semialdehyde 2,1-aminomutase: hemL (STRTU_003874).
(3) 5-Aminolevulinate <=> Porphobilinogen. 2 5-Aminolevulinate <=> Porphobilinogen + 2 H2O (R00036, EC 4.2.1.24). Catalysed by porphobilinogen synthase: hemB (STRTU_003852).
(4) Porphobilinogen <=> Hydroxymethylbilane. 4 Porphobilinogen + H2O <=> Hydroxymethylbilane + 4 Ammonia (R00084, EC 2.5.1.61). Catalysed by hydroxymethylbilane synthase: hemC (STRTU_003847), hemC (STRTU_006942).
(5) Hydroxymethylbilane <=> Uroporphyrinogen III. Hydroxymethylbilane <=> Uroporphyrinogen III + H2O (R03165, EC 4.2.1.75). Catalysed by uroporphyrinogen-III synthase: STRTU_004433; uroporphyrinogen III methyltransferase / synthase: STRTU_003848.
(6) Uroporphyrinogen III <=> Coproporphyrinogen III. Uroporphyrinogen III <=> Coproporphyrinogen III + 4 CO2 (R03197, EC 4.1.1.37). Catalysed by uroporphyrinogen decarboxylase: hemE (STRTU_001545).
(7) Coproporphyrinogen III <=> Coproporphyrin III. Coproporphyrinogen III + 3 Oxygen <=> Coproporphyrin III + 3 Hydrogen peroxide (R04178, EC 1.3.3.15). Catalysed by protoporphyrinogen/coproporphyrinogen III oxidase: hemG (STRTU_001542).
(8) Coproporphyrin III <=> Fe-coproporphyrin III. Fe-coproporphyrin III + 2 H+ <=> Coproporphyrin III + Fe2+ (R11329, EC 4.99.1.9). Catalysed by protoporphyrin/coproporphyrin ferrochelatase: STRTU_001716.
(9) Fe-coproporphyrin III <=> Heme. Fe-coproporphyrin III + 2 Hydrogen peroxide <=> Heme + 2 CO2 + 4 H2O (R11522, EC 1.3.98.5). Catalysed by hydrogen peroxide-dependent heme synthase: STRTU_001541.

Deoxyribonucleotide biosynthesis, ADP/GDP/CDP/UDP => dATP/dGTP/dCTP/dUTP (module M00053, complete in this genome)
(1) ADP <=> dADP. dADP + Thioredoxin disulfide + H2O <=> Thioredoxin + ADP (R02017, EC 1.17.4.1). Catalysed by ribonucleoside-diphosphate reductase alpha chain: STRTU_001762, STRTU_002288; ribonucleoside-diphosphate reductase beta chain: STRTU_002289.
(2) dADP <=> dATP. ATP + dADP <=> ADP + dATP (R01137, EC 2.7.4.6). Catalysed by nucleoside-diphosphate kinase: ndk (STRTU_004740), STRTU_006405.
(3) New starting compound: GDP <=> dGDP. dGDP + Thioredoxin disulfide + H2O <=> GDP + Thioredoxin (R02019, EC 1.17.4.1). Catalysed by ribonucleoside-diphosphate reductase alpha chain: STRTU_001762, STRTU_002288; ribonucleoside-diphosphate reductase beta chain: STRTU_002289.
(4) dGDP <=> dGTP. ATP + dGDP <=> ADP + dGTP (R01857, EC 2.7.4.6). Catalysed by nucleoside-diphosphate kinase: ndk, STRTU_006405.
(5) New starting compound: CDP <=> dCDP. dCDP + Thioredoxin disulfide + H2O <=> Thioredoxin + CDP (R02024, EC 1.17.4.1). Catalysed by ribonucleoside-diphosphate reductase alpha chain: STRTU_001762, STRTU_002288; ribonucleoside-diphosphate reductase beta chain: STRTU_002289.
(6) dCDP <=> dCTP. ATP + dCDP <=> ADP + dCTP (R02326, EC 2.7.4.6). Catalysed by nucleoside-diphosphate kinase: ndk, STRTU_006405.
(7) New starting compound: UDP <=> dUDP. dUDP + Thioredoxin disulfide + H2O <=> Thioredoxin + UDP (R02018, EC 1.17.4.1). Catalysed by ribonucleoside-diphosphate reductase alpha chain: STRTU_001762, STRTU_002288; ribonucleoside-diphosphate reductase beta chain: STRTU_002289.
(8) dUDP <=> dUTP. ATP + dUDP <=> ADP + dUTP (R02331, EC 2.7.4.6). Catalysed by nucleoside-diphosphate kinase: ndk, STRTU_006405.

NAD biosynthesis, aspartate => quinolinate => NAD (module M00115, complete in this genome)
(1) L-Aspartate <=> Iminoaspartate. L-Aspartate + Oxygen <=> Iminoaspartate + Hydrogen peroxide (R00481, EC 1.4.3.16). Catalysed by L-aspartate oxidase: STRTU_003029. Alternatively: L-Aspartate + NAD+ <=> Iminoaspartate + NADH + H+ (R07410, EC 1.4.1.21). Catalysed by aspartate dehydrogenase: STRTU_005400. Alternatively: L-Aspartate + NADP+ <=> Iminoaspartate + NADPH + H+ (R07407, EC 1.4.1.21). Catalysed by aspartate dehydrogenase: STRTU_005400.
(2) Iminoaspartate <=> Quinolinate. Quinolinate + 2 H2O + Orthophosphate <=> Iminoaspartate + Glycerone phosphate (R04292, EC 2.5.1.72). Catalysed by quinolinate synthase: nadA (STRTU_005244).
(3) Quinolinate <=> Nicotinate D-ribonucleotide. Nicotinate D-ribonucleotide + Diphosphate + CO2 <=> Quinolinate + 5-Phospho-alpha-D-ribose 1-diphosphate (R03348, EC 2.4.2.19). Catalysed by nicotinate-nucleotide pyrophosphorylase (carboxylating): nadC (STRTU_003028).
(4) Nicotinate D-ribonucleotide <=> Deamino-NAD+. ATP + Nicotinate D-ribonucleotide <=> Diphosphate + Deamino-NAD+ (R03005, EC 2.7.7.18). Catalysed by nicotinate-nucleotide adenylyltransferase: nadD (STRTU_004765).
(5) Deamino-NAD+ <=> NAD+. ATP + Deamino-NAD+ + Ammonia <=> AMP + Diphosphate + NAD+ (R00189, EC 6.3.1.5). Catalysed by NAD+ synthase: nadE (STRTU_002093). Alternatively: ATP + Deamino-NAD+ + L-Glutamine + H2O <=> AMP + Diphosphate + NAD+ + L-Glutamate (R00257, EC 6.3.5.1). Catalysed by NAD+ synthase (glutamine-hydrolysing): STRTU_005151.

Siroheme biosynthesis, glutamyl-tRNA => siroheme (module M00846, complete in this genome)
(1) L-Glutamyl-tRNA(Glu) <=> (S)-4-Amino-5-oxopentanoate. Reaction R04109 (STRTU_003846), as in step 1 of module M00926.
(2) (S)-4-Amino-5-oxopentanoate <=> 5-Aminolevulinate. Reaction R02272 (hemL), as in step 2 of module M00926.
(3) 5-Aminolevulinate <=> Porphobilinogen. Reaction R00036 (hemB), as in step 3 of module M00926.
(4) Porphobilinogen <=> Hydroxymethylbilane. Reaction R00084 (hemC), as in step 4 of module M00926.
(5) Hydroxymethylbilane <=> Uroporphyrinogen III. Reaction R03165 (STRTU_004433, STRTU_003848), as in step 5 of module M00926.
(6) Uroporphyrinogen III <=> Precorrin 2. 2 S-Adenosyl-L-methionine + Uroporphyrinogen III <=> 2 S-Adenosyl-L-homocysteine + Precorrin 2 (R03194, EC 2.1.1.107). Catalysed by uroporphyrin-III C-methyltransferase / precorrin-2 dehydrogenase / sirohydrochlorin ferrochelatase: cobA (STRTU_005882); uroporphyrinogen III methyltransferase / synthase: STRTU_003848.
(7) Precorrin 2 <=> Sirohydrochlorin. Precorrin 2 + NAD+ <=> Sirohydrochlorin + NADH + H+ (R03947, EC 1.3.1.76). Catalysed by uroporphyrin-III C-methyltransferase / precorrin-2 dehydrogenase / sirohydrochlorin ferrochelatase: cobA.
(8) Sirohydrochlorin <=> Siroheme. Siroheme + 2 H+ <=> Fe2+ + Sirohydrochlorin (R02864, EC 4.99.1.4). Catalysed by uroporphyrin-III C-methyltransferase / precorrin-2 dehydrogenase / sirohydrochlorin ferrochelatase: cobA.

UDP-MurNAc biosynthesis, Fru-6P => UDP-MurNAc (module M00995, complete in this genome)
(1) D-Fructose 6-phosphate <=> D-Glucosamine 6-phosphate. L-Glutamine + D-Fructose 6-phosphate <=> L-Glutamate + D-Glucosamine 6-phosphate (R00768, EC 2.6.1.16). Catalysed by glutamine---fructose-6-phosphate transaminase (isomerizing): glmS (STRTU_004029), glmS (STRTU_004582).
(2) D-Glucosamine 6-phosphate <=> alpha-D-Glucosamine 1-phosphate. alpha-D-Glucosamine 1-phosphate <=> D-Glucosamine 6-phosphate (R02060, EC 5.4.2.10). Catalysed by phosphoglucosamine mutase: glmM (STRTU_004025).
(3) alpha-D-Glucosamine 1-phosphate <=> N-Acetyl-alpha-D-glucosamine 1-phosphate. Acetyl-CoA + alpha-D-Glucosamine 1-phosphate <=> CoA + N-Acetyl-alpha-D-glucosamine 1-phosphate (R05332, EC 2.3.1.157). Catalysed by bifunctional UDP-N-acetylglucosamine pyrophosphorylase / glucosamine-1-phosphate N-acetyltransferase: glmU (STRTU_004269).
(4) N-Acetyl-alpha-D-glucosamine 1-phosphate <=> UDP-N-acetyl-alpha-D-glucosamine. UTP + N-Acetyl-alpha-D-glucosamine 1-phosphate <=> Diphosphate + UDP-N-acetyl-alpha-D-glucosamine (R00416, EC 2.7.7.23). Catalysed by bifunctional UDP-N-acetylglucosamine pyrophosphorylase / glucosamine-1-phosphate N-acetyltransferase: glmU.
(5) UDP-N-acetyl-alpha-D-glucosamine <=> UDP-N-acetyl-3-(1-carboxyvinyl)-D-glucosamine. Phosphoenolpyruvate + UDP-N-acetyl-alpha-D-glucosamine <=> UDP-N-acetyl-3-(1-carboxyvinyl)-D-glucosamine + Orthophosphate (R00660, EC 2.5.1.7). Catalysed by UDP-N-acetylglucosamine 1-carboxyvinyltransferase: STRTU_001570, murA (STRTU_004442), STRTU_006417.
(6) UDP-N-acetyl-3-(1-carboxyvinyl)-D-glucosamine <=> UDP-N-acetylmuramate. UDP-N-acetylmuramate + NAD+ <=> UDP-N-acetyl-3-(1-carboxyvinyl)-D-glucosamine + NADH + H+ (R03191, EC 1.3.1.98). Catalysed by UDP-N-acetylmuramate dehydrogenase: STRTU_000635, STRTU_003972. Alternatively: UDP-N-acetylmuramate + NADP+ <=> UDP-N-acetyl-3-(1-carboxyvinyl)-D-glucosamine + NADPH + H+ (R03192, EC 1.3.1.98). Catalysed by UDP-N-acetylmuramate dehydrogenase: STRTU_000635, STRTU_003972.

Threonine biosynthesis, aspartate => homoserine => threonine (module M00018, complete in this genome)
(1) L-Aspartate <=> 4-Phospho-L-aspartate. Reaction R00480 (STRTU_003213), as in step 1 of module M00016.
(2) 4-Phospho-L-aspartate <=> L-Aspartate 4-semialdehyde. Reaction R02291 (STRTU_003212, STRTU_004712), as in step 2 of module M00016.
(3) L-Aspartate 4-semialdehyde <=> L-Homoserine. L-Homoserine + NAD+ <=> L-Aspartate 4-semialdehyde + NADH + H+ (R01773, EC 1.1.1.3). Catalysed by homoserine dehydrogenase: STRTU_002195. Alternatively: L-Homoserine + NADP+ <=> L-Aspartate 4-semialdehyde + NADPH + H+ (R01775, EC 1.1.1.3). Catalysed by homoserine dehydrogenase: STRTU_002195.
(4) L-Homoserine <=> O-Phospho-L-homoserine. ATP + L-Homoserine <=> ADP + O-Phospho-L-homoserine (R01771, EC 2.7.1.39). Catalysed by homoserine kinase: thrB (STRTU_002193).
(5) O-Phospho-L-homoserine <=> L-Threonine. O-Phospho-L-homoserine + H2O <=> L-Threonine + Orthophosphate (R01466, EC 4.2.3.1). Catalysed by threonine synthase: thrC (STRTU_002194), thrC (STRTU_002834).

Lycopene biosynthesis, geranylgeranyl-PP => lycopene (module M00097, complete in this genome)
(1) Geranylgeranyl diphosphate <=> Prephytoene diphosphate. 2 Geranylgeranyl diphosphate <=> Diphosphate + Prephytoene diphosphate (R02065, EC 2.5.1.32). Catalysed by 15-cis-phytoene synthase: STRTU_000229, STRTU_000550, hpnD (STRTU_001025).
(2) Prephytoene diphosphate <=> 15-cis-Phytoene. Prephytoene diphosphate <=> Diphosphate + 15-cis-Phytoene (R04218, EC 2.5.1.32). Catalysed by 15-cis-phytoene synthase: STRTU_000229, STRTU_000550, hpnD.
(3) 15-cis-Phytoene <=> 15,9'-dicis-Phytofluene. Reaction R09653. No gene is listed for this step.
(4) 15,9'-dicis-Phytofluene <=> 9,15,9'-tricis-zeta-Carotene. Reaction R09654. No gene is listed for this step.
(5) 9,15,9'-tricis-zeta-Carotene <=> 9,9'-dicis-zeta-Carotene. Reaction R09655. No gene is listed for this step.
(6) 9,9'-dicis-zeta-Carotene <=> 7,9,9'-tricis-Neurosporene. Reaction R09656. No gene is listed for this step.
(7) 7,9,9'-tricis-Neurosporene <=> 7,9,7',9'-tetracis-Lycopene. Reaction R09658. No gene is listed for this step.
(8) 7,9,7',9'-tetracis-Lycopene <=> Lycopene. Reaction R07512. No gene is listed for this step.
(9) From the product of step 2: 15-cis-Phytoene <=> all-trans-Phytofluene. 15-cis-Phytoene + Acceptor <=> all-trans-Phytofluene + Reduced acceptor (R09692, EC 1.3.99.28, 1.3.99.29, 1.3.99.31). Catalysed by phytoene desaturase: crtI (STRTU_000230).
(10) all-trans-Phytofluene <=> all-trans-zeta-Carotene. all-trans-Phytofluene + Acceptor <=> all-trans-zeta-Carotene + Reduced acceptor (R04787, EC 1.3.99.28, 1.3.99.29, 1.3.99.31). Catalysed by phytoene desaturase: crtI.
(11) all-trans-zeta-Carotene <=> all-trans-Neurosporene. all-trans-zeta-Carotene + Reduced acceptor + Oxygen <=> all-trans-Neurosporene + 2 H2O + Acceptor (R04798, EC 1.3.99.26, 1.3.99.28, 1.3.99.31). Catalysed by phytoene desaturase: crtI.
(12) all-trans-Neurosporene <=> Lycopene. all-trans-Neurosporene + Reduced acceptor + Oxygen <=> Lycopene + Acceptor + 2 H2O (R04800, EC 1.3.99.26, 1.3.99.31). Catalysed by phytoene desaturase: crtI.

Purine degradation, xanthine => urea (module M00546, complete in this genome)
(1) Xanthine <=> Urate. Xanthine + NAD+ + H2O <=> Urate + NADH + H+ (R02103, EC 1.17.1.4). Catalysed by xanthine dehydrogenase YagR molybdenum-binding subunit: STRTU_000216, STRTU_000643, STRTU_006363; xanthine dehydrogenase YagS FAD-binding subunit: STRTU_000217, STRTU_000644, STRTU_006364; xanthine dehydrogenase YagT iron-sulfur-binding subunit: STRTU_000218, STRTU_000645, STRTU_006365.
(2) Urate <=> 5-Hydroxyisourate. Urate + Oxygen + H2O <=> 5-Hydroxyisourate + Hydrogen peroxide (R02106, EC 1.7.3.3). Catalysed by urate oxidase: pucL (STRTU_001364).
(3) 5-Hydroxyisourate <=> 5-Hydroxy-2-oxo-4-ureido-2,5-dihydro-1H-imidazole-5-carboxylate. 5-Hydroxyisourate + H2O <=> 5-Hydroxy-2-oxo-4-ureido-2,5-dihydro-1H-imidazole-5-carboxylate (R06601, EC 3.5.2.17). Catalysed by 5-hydroxyisourate hydrolase: uraH (STRTU_001365).
(4) 5-Hydroxy-2-oxo-4-ureido-2,5-dihydro-1H-imidazole-5-carboxylate <=> (S)-Allantoin. 5-Hydroxy-2-oxo-4-ureido-2,5-dihydro-1H-imidazole-5-carboxylate <=> (S)-Allantoin + CO2 (R06604, EC 4.1.1.97). Catalysed by 2-oxo-4-hydroxy-4-carboxy-5-ureidoimidazoline decarboxylase: uraD (STRTU_001366), STRTU_002625.
(5) (S)-Allantoin <=> Allantoate. (S)-Allantoin + H2O <=> Allantoate (R02425, EC 3.5.2.5). Catalysed by allantoinase: allB (STRTU_001348).
(6) Allantoate <=> Urea. Allantoate + H2O <=> (S)-Ureidoglycolate + Urea (R02422, EC 3.5.3.4). Catalysed by allantoicase: alc (STRTU_004707).

Pyrimidine deoxyribonucleotide biosynthesis, UDP => dTTP (module M00938, complete in this genome)
(1) UDP <=> dUDP. Reaction R02018 (STRTU_001762, STRTU_002288, STRTU_002289), as in step 7 of module M00053.
(2) dUDP <=> dUTP. Reaction R02331 (ndk, STRTU_006405), as in step 8 of module M00053.
(3) dUTP <=> dUMP. dUTP + H2O <=> dUMP + Diphosphate (R02100, EC 3.6.1.23). Catalysed by dUTP diphosphatase: dut (STRTU_001707).
(4) dUMP <=> dTMP. 5,10-Methylenetetrahydrofolate + dUMP + NADPH + H+ <=> Tetrahydrofolate + dTMP + NADP+ (R06613, EC 2.1.1.148). Catalysed by thymidylate synthase (FAD): thyX (STRTU_001822).
(5) dTMP <=> dTDP. ATP + dTMP <=> ADP + dTDP (R02094, EC 2.7.4.9). Catalysed by dTMP kinase: STRTU_001318, tmk (STRTU_003150).
(6) dTDP <=> dTTP. ATP + dTDP <=> ADP + dTTP (R02093, EC 2.7.4.6). Catalysed by nucleoside-diphosphate kinase: ndk, STRTU_006405.

Adenine ribonucleotide degradation, AMP => Urate (module M00958, complete in this genome)
(1) AMP <=> IMP. Reaction R00181. No gene is listed for this step.
(2) IMP <=> Inosine. IMP + H2O <=> Inosine + Orthophosphate (R01126, EC 3.1.3.5). Catalysed by 5'-nucleotidase: STRTU_002909, STRTU_005869; 5'-nucleotidase: STRTU_004535.
(3) From the substrate of step 1: AMP <=> Adenosine. AMP + H2O <=> Adenosine + Orthophosphate (R00183, EC 3.1.3.5). Catalysed by 5'-nucleotidase: STRTU_002909, STRTU_005869; 5'-nucleotidase: STRTU_004535.
(4) Adenosine <=> Inosine. Adenosine + H2O <=> Inosine + Ammonia (R01560, EC 3.5.4.4). Catalysed by adenosine deaminase: STRTU_002570, STRTU_003973; purine-nucleoside/S-methyl-5'-thioadenosine phosphorylase / adenosine deaminase: pgeF (STRTU_005321).
(5) Inosine <=> Hypoxanthine. Inosine + Orthophosphate <=> Hypoxanthine + alpha-D-Ribose 1-phosphate (R01863, EC 2.4.2.1). Catalysed by purine-nucleoside phosphorylase: STRTU_002555; purine-nucleoside/S-methyl-5'-thioadenosine phosphorylase / adenosine deaminase: pgeF.
(6) Hypoxanthine <=> Xanthine. Hypoxanthine + NAD+ + H2O <=> Xanthine + NADH + H+ (R01768, EC 1.17.1.4). Catalysed by xanthine dehydrogenase YagR molybdenum-binding subunit: STRTU_000216, STRTU_000643, STRTU_006363; xanthine dehydrogenase YagS FAD-binding subunit: STRTU_000217, STRTU_000644, STRTU_006364; xanthine dehydrogenase YagT iron-sulfur-binding subunit: STRTU_000218, STRTU_000645, STRTU_006365.
(7) Xanthine <=> Urate. Reaction R02103 (STRTU_000216, STRTU_000643, STRTU_006363, STRTU_000217, STRTU_000644, STRTU_006364, STRTU_000218, STRTU_000645, STRTU_006365), as in step 1 of module M00546.

Menaquinone biosynthesis, futalosine pathway (module M00930, complete in this genome)
(1) Chorismate <=> 3-[(1-Carboxyvinyl)oxy]benzoate. Chorismate <=> 3-[(1-Carboxyvinyl)oxy]benzoate + H2O (R10666, EC 4.2.1.151). Catalysed by chorismate dehydratase: STRTU_003913.
(2) 3-[(1-Carboxyvinyl)oxy]benzoate <=> 6-Amino-6-deoxyfutalosine. S-Adenosyl-L-methionine + 3-[(1-Carboxyvinyl)oxy]benzoate + H2O <=> 6-Amino-6-deoxyfutalosine + L-Methionine + HCO3- (R10667, EC 2.5.1.120). Catalysed by aminodeoxyfutalosine synthase: mqnE (STRTU_003903).
(3) 6-Amino-6-deoxyfutalosine <=> Futalosine. 6-Amino-6-deoxyfutalosine + H2O <=> Futalosine + Ammonia (R10695, EC 3.5.4.40). Catalysed by aminodeoxyfutalosine deaminase: STRTU_001882.
(4) Futalosine <=> Dehypoxanthine futalosine. Futalosine + H2O <=> Dehypoxanthine futalosine + Hypoxanthine (R08587, EC 3.2.2.26). Catalysed by futalosine hydrolase: STRTU_002809.
(5) Dehypoxanthine futalosine <=> Cyclic dehypoxanthine futalosine. Dehypoxanthine futalosine + S-Adenosyl-L-methionine <=> Cyclic dehypoxanthine futalosine + 5'-Deoxyadenosine + L-Methionine (R08588, EC 1.21.98.1). Catalysed by cyclic dehypoxanthinyl futalosine synthase: mqnC (STRTU_003914).
(6) Cyclic dehypoxanthine futalosine <=> 1,4-Dihydroxy-6-naphthoate. Cyclic dehypoxanthine futalosine <=> 1,4-Dihydroxy-6-naphthoate + Glycerone (R08589, EC 4.1.99.29). Catalysed by 5,8-dihydroxy-2-naphthoate synthase: STRTU_002810.

Ornithine-ammonia cycle (module M00978, complete in this genome)
(1) Ammonia <=> L-Glutamine. ATP + L-Glutamate + Ammonia <=> ADP + Orthophosphate + L-Glutamine (R00253, EC 6.3.1.2). Catalysed by glutamine synthetase: STRTU_000971, STRTU_001356, glnA (STRTU_005153), STRTU_005184, glnA (STRTU_005207), STRTU_005814.
